Cardiolipin Biosynthesis CL(a-13:0/i-12:0/18:2(9Z,11Z)/i-18:0)[rac] (SMP0375125)

Organism: Homo sapiens
Category: Metabolite Pathway / Metabolic

Description:
Cardiolipin (CL) is an important component of the inner mitochondrial membrane where it constitutes about 20% of the total lipid composition. It is essential for the optimal function of numerous enzymes that are involved in mitochondrial energy metabolism (Wikipedia). Cardiolipin biosynthesis occurs mainly in the mitochondria, but there also exists an alternative synthesis route for CDP-diacylglycerol that takes place in the endoplasmic reticulum. This second route may supplement this pathway. All membrane-localized enzymes are coloured dark green in the image. First, dihydroxyacetone phosphate (or glycerone phosphate) from glycolysis is used by the cytosolic enzyme glycerol-3-phosphate dehydrogenase [NAD(+)] to synthesize sn-glycerol 3-phosphate. Second, the mitochondrial outer membrane enzyme glycerol-3-phosphate acyltransferase esterifies an acyl-group to the sn-1 position of sn-glycerol 3-phosphate to form 1-acyl-sn-glycerol 3-phosphate (lysophosphatidic acid or LPA). Third, the enzyme 1-acyl-sn-glycerol-3-phosphate acyltransferase converts LPA into phosphatidic acid (PA or 1,2-diacyl-sn-glycerol 3-phosphate) by esterifying an acyl-group to the sn-2 position of the glycerol backbone. PA is then transferred to the inner mitochondrial membrane to continue cardiolipin synthesis. Fourth, magnesium-dependent phosphatidate cytidylyltransferase catalyzes the conversion of PA into CDP-diacylglycerol. Fifth, CDP-diacylglycerol--glycerol-3-phosphate 3-phosphatidyltransferase synthesizes phosphatidylglycerophosphate (PGP). Sixth, phosphatidylglycerophosphatase and protein-tyrosine phosphatase dephosphorylates PGP to form phosphatidylglycerol (PG). Last, cardiolipin synthase catalyzes the synthesis of cardiolipin by transferring a phosphatidyl group from a second CDP-diacylglycerol to PG. It requires a divalent metal cation cofactor.

Reactions among these elements:
1. Dihydroxyacetone phosphate + NADH => Glycerol 3-phosphate + NAD; catalysed by Glycerol-3-phosphate dehydrogenase [NAD(+)], cytoplasmic (GPD1)
2. Anteisotridecanoyl-CoA + Glycerol 3-phosphate => Coenzyme A + LysoPA(a-13:0/0:0); catalysed by Glycerol-3-phosphate acyltransferase (GPAM)
3. LysoPA(a-13:0/0:0) + Isododecanoyl-CoA => PA(a-13:0/i-12:0) + Coenzyme A; catalysed by 1-Acyl-sn-glycerol-3-phosphate acyltransferase epsilon (AGPAT5)
4. Cytidine triphosphate + PA(a-13:0/i-12:0) => Pyrophosphate + CDP-DG(a-13:0/i-12:0); catalysed by Phosphatidate cytidylyltransferase 2 (CDS2)
5. CDP-DG(a-13:0/i-12:0) + Glycerol 3-phosphate => PGP(a-13:0/i-12:0) + Cytidine monophosphate; catalysed by CDP-diacylglycerol--glycerol-3-phosphate 3-phosphatidyltransferase, mitochondrial (PGS1)

Proteins:
Glycerol-3-phosphate dehydrogenase [NAD(+)], cytoplasmic (GPD1, P21695); 1-Acyl-sn-glycerol-3-phosphate acyltransferase epsilon (AGPAT5, Q9NUQ2); Phosphatidate cytidylyltransferase 2 (CDS2, O95674); CDP-diacylglycerol--glycerol-3-phosphate 3-phosphatidyltransferase, mitochondrial (PGS1, Q32NB8); Phosphatidylglycerophosphatase and protein-tyrosine phosphatase 1 (PTPMT1, Q8WUK0); Cardiolipin synthase (CRLS1, Q9UJA2); Glycerol-3-phosphate acyltransferase

Genes in the diagram:
GPAM

Metabolites:
Anteisotridecanoyl-CoA; CDP-DG(18:2(9Z,11Z)/i-18:0); CDP-DG(a-13:0/i-12:0); Coenzyme A; Cytidine monophosphate; Cytidine triphosphate; Dihydroxyacetone phosphate; Glycerol 3-phosphate; Hydrogen Ion; Isododecanoyl-CoA; LysoPA(a-13:0/0:0); NAD; NADH; PA(a-13:0/i-12:0); PG(16:0/16:0); PGP(a-13:0/i-12:0); Phosphate; Pyrophosphate; Water

References:
PMID 16678169, PMID 21173190, PMID 22409430, PMID 18238778, PMID 24549054, PMID 7772607, PMID 14702039, PMID 17974005